One subsystem of Brevibacterium_linens_Metacyc (JunGeng/Microbiota-D3), a genome-scale metabolic model of Brevibacterium linens: 6 reactions and 5 genes.

reaction | equation | compartment | EC | gene rule | PMID
isopentenyl-diphosphate:NAD(P)+ oxidoreductase | (E)-4-hydroxy-3-methylbut-2-en-1-yl diphosphate + 2 H+ + 2 Reduced-ferredoxins -> isopentenyl diphosphate + 2 Oxidized-ferredoxins + H2O | system | 1.17.7.4 | WP_062861445.1 | -
isopentenyl-diphosphate Delta-isomerase;isopentenyl-diphosphate delta-isomerase;isopentenyl diphosphate isomerase;isopentenyl pyrophosphate isomerase;IPP isomerase | isopentenyl diphosphate <-> dimethylallyl diphosphate | system | 5.3.3.2 | WP_062860447.1 | -
dimethylallyl-diphosphate:NAD(P)+ oxidoreductase | (E)-4-hydroxy-3-methylbut-2-en-1-yl diphosphate + 2 H+ + 2 Reduced-ferredoxins -> dimethylallyl diphosphate + 2 Oxidized-ferredoxins + H2O | system | 1.17.7.4 | WP_062861445.1 | -
2-C-methyl-D-erythritol 2,4-cyclodiphosphate synthase;2C-methyl-D-erythritol 2,4-cyclodiphosphate synthase | 2-phospho-4-(cytidine 5'-diphospho)-2-C-methyl-D-erythritol -> 2-C-methyl-D-erythritol-2,4-cyclodiphosphate + CMP | system | 4.6.1.12 | WP_082819587.1 | -
1-deoxy-D-xylulose-5-phosphate synthase;1-deoxy-D-xylulose 5-phosphate synthase;1-deoxyxylulose-5-phosphate synthase | D-glyceraldehyde 3-phosphate + H+ + pyruvate -> CO2 + 1-deoxy-D-xylulose 5-phosphate | system | 2.2.1.7 | WP_062861795.1 | -
1-deoxy-D-xylulose 5-phosphate reductoisomerase;1-deoxy-D-ribulose 5-phosphate reductoisomerase | 2-C-methyl-D-erythritol 4-phosphate + NADP+ <-> 1-deoxy-D-xylulose 5-phosphate + NADPH + H+ | system | 1.1.1.267 | WP_082819389.1 | -

Genes: WP_062861445.1, WP_062860447.1, WP_082819587.1, WP_062861795.1, WP_082819389.1

Subsystem: methylerythritol phosphate pathway II